Pathway: Biosynthesis of secondary metabolites - Pseudomonas defluvii (part 2 of 2)
KEGG pathway pdeu01110
Organism: Pseudomonas defluvii (Prokaryotes > Bacteria > other Gammaproteobacteria > Pseudomonas)
Derived from the reference map by orthology, which does not show that the pathway is active here.
Only part of this genome's gene assignments is listed here.

Further reactions:
- O-Phospho-L-homoserine <=> L-Threonine. O-Phospho-L-homoserine + H2O <=> L-Threonine + Orthophosphate (R01466, EC 4.2.3.1). Catalysed by threonine synthase: thrC (QEP73_10285).
- Prephenate <=> L-Arogenate. Oxaloacetate + L-Arogenate <=> L-Aspartate + Prephenate (R01731, EC 2.6.1.57). Catalysed by aromatic-amino-acid transaminase: QEP73_15820, QEP73_21830.
- L-Arogenate <=> L-Phenylalanine. L-Arogenate <=> L-Phenylalanine + H2O + CO2 (R00691, EC 4.2.1.51). Catalysed by chorismate mutase / prephenate dehydratase: pheA.
- L-Glutamate + L-Cysteine => gamma-L-Glutamyl-L-cysteine. ATP + L-Glutamate + L-Cysteine <=> ADP + Orthophosphate + gamma-L-Glutamyl-L-cysteine (R00894, EC 6.3.2.2). Catalysed by glutamate---cysteine ligase: gshA (QEP73_03605).
- trans,trans-Farnesyl diphosphate <=> di-trans,poly-cis-Undecaprenyl diphosphate. trans,trans-Farnesyl diphosphate + 8 Isopentenyl diphosphate <=> di-trans,poly-cis-Undecaprenyl diphosphate + 8 Diphosphate (R06447, EC 2.5.1.31). Catalysed by undecaprenyl diphosphate synthase: uppS (QEP73_10590).
- Acyl-carrier protein + Malonyl-CoA <=> Malonyl-[acyl-carrier protein]. Malonyl-CoA + Acyl-carrier protein <=> CoA + Malonyl-[acyl-carrier protein] (R01626, EC 2.3.1.39). Catalysed by [acyl-carrier-protein] S-malonyltransferase: fabD (QEP73_22060).
- Acetyl-CoA <=> Malonyl-CoA. ATP + Acetyl-CoA + HCO3- <=> ADP + Orthophosphate + Malonyl-CoA (R00742, EC 6.4.1.2). Catalysed by acetyl-CoA carboxylase, biotin carboxylase subunit: accC (QEP73_08130); acetyl-CoA carboxylase carboxyl transferase subunit beta: accD (QEP73_21705); acetyl-CoA carboxylase biotin carboxyl carrier protein: accB (QEP73_08135).
- Acetate <=> Acetyl-CoA. ATP + Acetate + CoA <=> AMP + Diphosphate + Acetyl-CoA (R00235, EC 6.2.1.1). Catalysed by acetyl-CoA synthetase: QEP73_20640.
- Propanoyl-CoA + Acetyl-CoA <=> 2-Methylacetoacetyl-CoA. Propanoyl-CoA + Acetyl-CoA <=> CoA + 2-Methylacetoacetyl-CoA (R00927, EC 2.3.1.16). Catalysed by acetyl-CoA acyltransferase: QEP73_19015.
- cis-beta-D-Glucosyl-2-hydroxycinnamate <=> cis-2-Hydroxycinnamate. cis-beta-D-Glucosyl-2-hydroxycinnamate + H2O <=> cis-2-Hydroxycinnamate + D-Glucose (R04998, EC 3.2.1.21). Catalysed by beta-glucosidase: bglX (QEP73_00015).
- Acetaldehyde <=> Acetate. Acetaldehyde + NADP+ + H2O <=> Acetate + NADPH + H+ (R00711, EC 1.2.1.-). Catalysed by aldehyde dehydrogenase: QEP73_02110.
- Malonyl-CoA <=> Dodecanoyl-[acyl-carrier protein]. Malonyl-CoA + Acetyl-CoA <=> Dodecanoyl-[acyl-carrier protein] (R11671). Catalysed by 3-oxoacyl-[acyl-carrier protein] reductase: QEP73_15560; enoyl-[acyl-carrier protein] reductase I: fabI (QEP73_20730); [acyl-carrier-protein] S-malonyltransferase: fabD.
- 4-Hydroxybenzoyl-CoA <=> 4-Hydroxybenzoate. 4-Hydroxybenzoyl-CoA + H2O <=> 4-Hydroxybenzoate + CoA (R01301, EC 3.1.2.23). Catalysed by 4-hydroxybenzoyl-CoA thioesterase: ybgC (QEP73_10920).
- Pyruvate <=> Phosphoenolpyruvate. ATP + Pyruvate <=> ADP + Phosphoenolpyruvate (R00200, EC 2.7.1.40). Catalysed by pyruvate kinase: pyk (QEP73_00200), pyk (QEP73_12520).
- Pyruvate <=> Acetyl-CoA. Pyruvate + CoA + NAD+ <=> Acetyl-CoA + CO2 + NADH + H+ (R00209, EC 1.2.1.104). Catalysed by pyruvate dehydrogenase E1 component subunit alpha: pdhA (QEP73_14310); pyruvate dehydrogenase E1 component subunit beta: QEP73_14315; pyruvate dehydrogenase E1 component: mdeB (QEP73_00665), aceE (QEP73_03080); pyruvate dehydrogenase E2 component (dihydrolipoyllysine-residue acetyltransferase): aceF (QEP73_03085).
- 4-Coumarate <=> 4-Hydroxystyrene. 4-Coumarate <=> 4-Hydroxystyrene + CO2 (R02952, EC 4.1.1.102). Catalysed by flavin prenyltransferase: ubiX.
- Sinapyl alcohol <=> Syringyl lignin (R03919, EC 1.11.1.21). Catalysed by catalase-peroxidase: katG (QEP73_13605).
- L-Tyrosine <=> 3-(4-Hydroxyphenyl)pyruvate. L-Tyrosine + 2-Oxoglutarate <=> 3-(4-Hydroxyphenyl)pyruvate + L-Glutamate (R00734, EC 2.6.1.57, 2.6.1.9). Catalysed by histidinol-phosphate aminotransferase: hisC; aromatic-amino-acid transaminase: QEP73_15820, QEP73_21830.
- Coniferyl alcohol <=> Guaiacyl lignin (R02596, EC 1.11.1.21). Catalysed by catalase-peroxidase: katG.
- 4-Coumaryl alcohol <=> p-Hydroxyphenyl lignin (R04007, EC 1.11.1.21). Catalysed by catalase-peroxidase: katG.
- Dimethylallyl diphosphate <=> tRNA containing 6-isopentenyladenosine. Dimethylallyl diphosphate + tRNA adenine <=> Diphosphate + tRNA containing 6-isopentenyladenosine (R01122, EC 2.5.1.75). Catalysed by tRNA dimethylallyltransferase: miaA (QEP73_07735).
- Dimethylallyl diphosphate <=> 1-Hydroxy-2-methyl-2-butenyl 4-diphosphate. Dimethylallyl diphosphate + 2 Oxidized ferredoxin + H2O <=> 1-Hydroxy-2-methyl-2-butenyl 4-diphosphate + 2 Reduced ferredoxin + 2 H+ (R08210, EC 1.17.7.4). Catalysed by 4-hydroxy-3-methylbut-2-en-1-yl diphosphate reductase: ispH.
- Menaquinone <=> Menaquinol. Menaquinone + H+ + NADH <=> Menaquinol + NAD+ (R02964, EC 1.6.5.2). Catalysed by NAD(P)H dehydrogenase (quinone): QEP73_08965; NAD(P)H dehydrogenase (quinone): wrbA (QEP73_23180).
- Phylloquinol <=> Phylloquinone. Phylloquinone + NADH + H+ <=> Phylloquinol + NAD+ (R03816, EC 1.6.5.2). Catalysed by NAD(P)H dehydrogenase (quinone): QEP73_08965; NAD(P)H dehydrogenase (quinone): wrbA.
- 2-Oxoglutarate <=> Succinyl-CoA. 2-Oxoglutarate + CoA + NAD+ <=> Succinyl-CoA + CO2 + NADH + H+ (R08549, EC 1.2.1.105). Catalysed by 2-oxoglutarate dehydrogenase E2 component (dihydrolipoamide succinyltransferase): odhB (QEP73_13060).
- L-Glutamate <=> 2-Oxoglutarate. 2 L-Glutamate + NADP+ <=> L-Glutamine + 2-Oxoglutarate + NADPH + H+ (R00114, EC 1.4.1.13). Catalysed by glutamate synthase (NADPH) large chain: gltB (QEP73_06870).
- L-Glutamate <=> L-Glutamyl 5-phosphate. ATP + L-Glutamate <=> ADP + L-Glutamyl 5-phosphate (R00239, EC 2.7.2.11). Catalysed by glutamate 5-kinase: proB (QEP73_08685).
- L-Glutamate <=> N-Acetyl-L-glutamate. Acetyl-CoA + L-Glutamate <=> CoA + N-Acetyl-L-glutamate (R00259, EC 2.3.1.1). Catalysed by amino-acid N-acetyltransferase: argA (QEP73_03805).
- N-Acetyl-L-glutamate <=> N-Acetyl-L-glutamate 5-phosphate. ATP + N-Acetyl-L-glutamate <=> ADP + N-Acetyl-L-glutamate 5-phosphate (R02649, EC 2.7.2.8). Catalysed by acetylglutamate kinase: argB (QEP73_04375).
- Uroporphyrinogen I <=> Coproporphyrinogen I. Uroporphyrinogen I <=> Coproporphyrinogen I + 4 CO2 (R04972, EC 4.1.1.37). Catalysed by uroporphyrinogen decarboxylase: hemE.
- Heme <=> Heme O. Heme + H2O + trans,trans-Farnesyl diphosphate <=> Heme O + Diphosphate (R07411, EC 2.5.1.141). Catalysed by heme o synthase: cyoE (QEP73_05705), cyoE (QEP73_09255).
- Heme O <=> Heme A. Heme O + H2O + 2 Acceptor <=> Heme A + 2 Reduced acceptor (R07412, EC 1.17.99.9). Catalysed by heme a synthase: QEP73_05700.
- Heme <=> Biliverdin-IX-delta. Heme + 3 Reduced acceptor + 3 Oxygen <=> Biliverdin-IX-delta + CO + Fe2+ + 3 Acceptor + 3 H2O (R11816, EC 1.14.99.58). Catalysed by heme oxygenase (biliverdin-IX-beta and delta-forming): QEP73_00415.
- 3-Phospho-D-glycerate <=> 3-Phosphonooxypyruvate. 3-Phospho-D-glycerate + NAD+ <=> 3-Phosphonooxypyruvate + NADH + H+ (R01513, EC 1.1.1.95). Catalysed by D-3-phosphoglycerate dehydrogenase / 2-oxoglutarate reductase: serA (QEP73_06460).
- L-Serine <=> Pyruvate. L-Serine <=> Pyruvate + Ammonia (R00220, EC 4.3.1.19). Catalysed by threonine dehydratase: ilvA (QEP73_16770).
- L-Serine <=> O-Phospho-L-serine. O-Phospho-L-serine + H2O <=> L-Serine + Orthophosphate (R00582, EC 3.1.3.3). Catalysed by phosphoserine phosphatase: serB (QEP73_07665), QEP73_09690.
- O-Phospho-L-serine <=> 3-Phosphonooxypyruvate. O-Phospho-L-serine + 2-Oxoglutarate <=> 3-Phosphonooxypyruvate + L-Glutamate (R04173, EC 2.6.1.52). Catalysed by phosphoserine aminotransferase: serC (QEP73_22635).
- L-Homocysteine <=> L-Methionine. 5-Methyltetrahydrofolate + L-Homocysteine <=> Tetrahydrofolate + L-Methionine (R00946, EC 2.1.1.13). Catalysed by 5-methyltetrahydrofolate--homocysteine methyltransferase: metH (QEP73_15765).
- 2-(2'-Methylthio)ethylmalic acid <=> 3-(2'-Methylthio)ethylmalic acid (R08620, EC 4.2.1.170). Catalysed by 3-isopropylmalate/(R)-2-methylmalate dehydratase large subunit: leuC.
- L-Homocysteine <=> L-Methionine. 5-Methyltetrahydropteroyltri-L-glutamate + L-Homocysteine <=> Tetrahydropteroyltri-L-glutamate + L-Methionine (R04405, EC 2.1.1.14). Catalysed by 5-methyltetrahydropteroyltriglutamate--homocysteine methyltransferase: metE (QEP73_23710).
- D-Glycerate <=> 2-Phospho-D-glycerate. D-Glycerate + ATP <=> 2-Phospho-D-glycerate + ADP (R08572, EC 2.7.1.165). Catalysed by glycerate 2-kinase: QEP73_12525.
- 2-Phospho-D-glycerate <=> Phosphoenolpyruvate. 2-Phospho-D-glycerate <=> Phosphoenolpyruvate + H2O (R00658, EC 4.2.1.11). Catalysed by enolase 1/2/3: eno (QEP73_10670).
- 2-Phospho-D-glycerate <=> 3-Phospho-D-glycerate (R01518, EC 5.4.2.12). Catalysed by 2,3-bisphosphoglycerate-independent phosphoglycerate mutase: gpmI (QEP73_06975).
- Ammonia <=> L-Glutamine. L-Glutamine + H2O <=> L-Glutamate + Ammonia (R00256, EC 6.3.5.5). Catalysed by carbamoyl-phosphate synthase large subunit: carB; carbamoyl-phosphate synthase small subunit: carA.
- L-Proline <=> (S)-1-Pyrroline-5-carboxylate. L-Proline + NAD+ <=> (S)-1-Pyrroline-5-carboxylate + NADH + H+ (R01248, EC 1.5.1.2). Catalysed by pyrroline-5-carboxylate reductase: proC (QEP73_06775).
- L-Proline <=> (S)-1-Pyrroline-5-carboxylate. L-Proline + NADP+ <=> (S)-1-Pyrroline-5-carboxylate + NADPH + H+ (R01251, EC 1.5.1.2). Catalysed by pyrroline-5-carboxylate reductase: proC.
- L-Proline <=> (S)-1-Pyrroline-5-carboxylate. L-Proline + Quinone <=> (S)-1-Pyrroline-5-carboxylate + Hydroquinone (R01253, EC 1.5.5.2). Catalysed by RHH-type transcriptional regulator, proline utilization regulon repressor / proline dehydrogenase / delta 1-pyrroline-5-carboxylate dehydrogenase: putA (QEP73_07500).
- ATP + Glycerol <=> ADP + sn-Glycerol 3-phosphate (R00847, EC 2.7.1.30). Catalysed by glycerol kinase: glpK (QEP73_23655).
- CDP-diacylglycerol <=> Phosphatidylserine. CDP-diacylglycerol + L-Serine <=> CMP + Phosphatidylserine (R01800, EC 2.7.8.8). Catalysed by CDP-diacylglycerol---serine O-phosphatidyltransferase: pssA (QEP73_12890); CDP-diacylglycerol---serine O-phosphatidyltransferase: pssA (QEP73_01225).
- Phosphatidylserine <=> Phosphatidylethanolamine. Phosphatidylserine <=> Phosphatidylethanolamine + CO2 (R02055, EC 4.1.1.65). Catalysed by phosphatidylserine decarboxylase: asd (QEP73_07670).
- Phosphatidate <=> CDP-diacylglycerol. CTP + Phosphatidate <=> Diphosphate + CDP-diacylglycerol (R01799, EC 2.7.7.41). Catalysed by phosphatidate cytidylyltransferase: QEP73_12450.
- ADP <=> ATP. ATP + NDP <=> ADP + Nucleoside triphosphate (R00331, EC 2.7.4.6). Catalysed by nucleoside-diphosphate kinase: ndk (QEP73_09545).
- N-Acetyl-L-glutamate 5-semialdehyde <=> N-Acetyl-L-glutamate 5-phosphate. N-Acetyl-L-glutamate 5-semialdehyde + Orthophosphate + NADP+ <=> N-Acetyl-L-glutamate 5-phosphate + NADPH + H+ (R03443, EC 1.2.1.38). Catalysed by N-acetyl-gamma-glutamyl-phosphate reductase: argC (QEP73_02645), argC (QEP73_13600).
- S-Adenosylmethioninamine + Putrescine <=> Spermidine. S-Adenosylmethioninamine + Putrescine <=> 5'-Methylthioadenosine + Spermidine (R01920, EC 2.5.1.16). Catalysed by spermidine synthase: speE (QEP73_22370).
- sn-Glycerol 3-phosphate <=> Glycerone phosphate. sn-Glycerol 3-phosphate + FAD <=> Glycerone phosphate + FADH2 (R00848, EC 1.1.5.3). Catalysed by glycerol-3-phosphate dehydrogenase: glpD (QEP73_23665).
- sn-Glycerol 3-phosphate <=> 1-Acyl-sn-glycerol 3-phosphate. sn-Glycerol 3-phosphate + Acyl-CoA <=> 1-Acyl-sn-glycerol 3-phosphate + CoA (R00851, EC 2.3.1.15). Catalysed by glycerol-3-phosphate O-acyltransferase: plsB (QEP73_10495).
- sn-Glycerol 3-phosphate <=> 1-Acyl-sn-glycerol 3-phosphate. Acyl phosphate + sn-Glycerol 3-phosphate <=> 1-Acyl-sn-glycerol 3-phosphate + Orthophosphate (R12241, EC 2.3.1.275). Catalysed by acyl phosphate:glycerol-3-phosphate acyltransferase: plsY (QEP73_02840).
- D-Ribulose 5-phosphate <=> D-Xylulose 5-phosphate (R01529, EC 5.1.3.1). Catalysed by ribulose-phosphate 3-epimerase: rpe (QEP73_02720).
- 2-Polyprenyl-6-methoxyphenol <=> 2-Polyprenyl-6-methoxy-1,4-benzoquinone. 2-Polyprenyl-6-methoxyphenol + Oxygen <=> 2-Polyprenyl-6-methoxy-1,4-benzoquinone + H2O (R08773, EC 1.14.13.-). Catalysed by 2-octaprenyl-6-methoxyphenol hydroxylase: ubiH.
- 2-Polyprenyl-6-methoxy-1,4-benzoquinone <=> 2-Polyprenyl-3-methyl-6-methoxy-1,4-benzoquinone. 2-Polyprenyl-6-methoxy-1,4-benzoquinone + S-Adenosyl-L-methionine <=> 2-Polyprenyl-3-methyl-6-methoxy-1,4-benzoquinone + S-Adenosyl-L-homocysteine (R08774). Catalysed by demethylmenaquinone methyltransferase / 2-methoxy-6-polyprenyl-1,4-benzoquinol methylase: ubiE.
- D-Fructose 1,6-bisphosphate <=> Glycerone phosphate + D-Glyceraldehyde 3-phosphate (R01068, EC 4.1.2.13). Catalysed by fructose-bisphosphate aldolase, class II: fba (QEP73_07435).
- D-Glyceraldehyde 3-phosphate <=> Glycerone phosphate (R01015, EC 5.3.1.1). Catalysed by triosephosphate isomerase (TIM): tpiA (QEP73_01425).
- D-Glyceraldehyde 3-phosphate <=> 3-Phospho-D-glyceroyl phosphate. D-Glyceraldehyde 3-phosphate + Orthophosphate + NAD+ <=> 3-Phospho-D-glyceroyl phosphate + NADH + H+ (R01061, EC 1.2.1.12). Catalysed by glyceraldehyde 3-phosphate dehydrogenase (phosphorylating): gap (QEP73_10030), QEP73_21110.
- D-Glyceraldehyde 3-phosphate + D-Fructose 6-phosphate <=> D-Erythrose 4-phosphate + D-Xylulose 5-phosphate. D-Fructose 6-phosphate + D-Glyceraldehyde 3-phosphate <=> D-Erythrose 4-phosphate + D-Xylulose 5-phosphate (R01067, EC 2.2.1.1). Catalysed by transketolase: tkt (QEP73_07410).
- D-Glyceraldehyde 3-phosphate + Sedoheptulose 7-phosphate <=> D-Xylulose 5-phosphate + D-Ribose 5-phosphate. Sedoheptulose 7-phosphate + D-Glyceraldehyde 3-phosphate <=> D-Ribose 5-phosphate + D-Xylulose 5-phosphate (R01641, EC 2.2.1.1). Catalysed by transketolase: tkt.
- D-Ribose 5-phosphate <=> D-Ribulose 5-phosphate (R01056, EC 5.3.1.6). Catalysed by ribose 5-phosphate isomerase A: rpiA (QEP73_06485).
- D-Glyceraldehyde 3-phosphate + Sedoheptulose 7-phosphate <=> D-Erythrose 4-phosphate + D-Fructose 6-phosphate. Sedoheptulose 7-phosphate + D-Glyceraldehyde 3-phosphate <=> D-Erythrose 4-phosphate + D-Fructose 6-phosphate (R08575, EC 2.2.1.2). Catalysed by transaldolase: tal (QEP73_21015).
- 2-Oxoadipate <=> Glutaryl-CoA. 2-Oxoadipate + CoA + NAD+ <=> Glutaryl-CoA + CO2 + NADH + H+ (R01933, EC 1.2.1.-). Catalysed by 2-oxoglutarate dehydrogenase E2 component (dihydrolipoamide succinyltransferase): odhB.
- Indole <=> L-Tryptophan. L-Serine + Indole <=> L-Tryptophan + H2O (R00674, EC 4.2.1.20). Catalysed by tryptophan synthase alpha chain: trpA.
- S-Adenosyl-L-methionine <=> S-Adenosylmethioninamine. S-Adenosyl-L-methionine + H+ <=> S-Adenosylmethioninamine + CO2 (R00178, EC 4.1.1.50). Catalysed by S-adenosylmethionine decarboxylase: speD (QEP73_02675).
- L-Arginine <=> L-Citrulline. L-Arginine + H2O <=> L-Citrulline + Ammonia (R00552, EC 3.5.3.6). Catalysed by arginine deiminase: arcA (QEP73_10010).
- L-Arginine <=> Agmatine. L-Arginine <=> Agmatine + CO2 (R00566, EC 4.1.1.19). Catalysed by arginine decarboxylase: speA (QEP73_08175).
- Agmatine <=> N-Carbamoylputrescine. Agmatine + H2O <=> N-Carbamoylputrescine + Ammonia (R01416, EC 3.5.3.12). Catalysed by agmatine deiminase: aguA (QEP73_03460).
- (S)-Malate <=> Oxaloacetate. (S)-Malate + Quinone <=> Oxaloacetate + Hydroquinone (R00361, EC 1.1.5.4). Catalysed by malate dehydrogenase (quinone): mqo (QEP73_08890), mqo (QEP73_21265).
- (S)-Malate <=> Fumarate. (S)-Malate <=> Fumarate + H2O (R01082, EC 4.2.1.2). Catalysed by fumarate hydratase, class I: QEP73_00225.
- D-Glucose 1-phosphate <=> alpha-D-Glucose 6-phosphate (R00959, EC 5.4.2.2). Catalysed by phosphoglucomutase: pgm (QEP73_18280).
- alpha-D-Glucose 6-phosphate <=> beta-D-Glucose 6-phosphate (R02739, EC 5.3.1.9). Catalysed by glucose-6-phosphate isomerase: pgi (QEP73_01345).
- beta-D-Glucose 6-phosphate <=> D-Glucono-1,5-lactone 6-phosphate. beta-D-Glucose 6-phosphate + NADP+ <=> D-Glucono-1,5-lactone 6-phosphate + NADPH + H+ (R02736, EC 1.1.1.363, 1.1.1.49). Catalysed by glucose-6-phosphate 1-dehydrogenase: zwf (QEP73_04720), zwf (QEP73_10090), zwf (QEP73_18610).
- D-Glucono-1,5-lactone 6-phosphate <=> 6-Phospho-D-gluconate. D-Glucono-1,5-lactone 6-phosphate + H2O <=> 6-Phospho-D-gluconate (R02035, EC 3.1.1.31). Catalysed by 6-phosphogluconolactonase: pgl (QEP73_10095).
- 6-Phospho-D-gluconate <=> D-Ribulose 5-phosphate. 6-Phospho-D-gluconate + NADP+ <=> D-Ribulose 5-phosphate + CO2 + NADPH + H+ (R01528, EC 1.1.1.44). Catalysed by 6-phosphogluconate dehydrogenase: gnd (QEP73_18615).
- 6-Phospho-D-gluconate <=> D-Ribulose 5-phosphate. 6-Phospho-D-gluconate + NAD+ <=> D-Ribulose 5-phosphate + CO2 + NADH + H+ (R10221, EC 1.1.1.343). Catalysed by 6-phosphogluconate dehydrogenase: gnd.
- beta-D-Glucose 6-phosphate <=> D-Glucono-1,5-lactone 6-phosphate. beta-D-Glucose 6-phosphate + NAD+ <=> D-Glucono-1,5-lactone 6-phosphate + NADH + H+ (R10907, EC 1.1.1.363). Catalysed by glucose-6-phosphate 1-dehydrogenase: zwf.
- alpha-D-Glucose 6-phosphate <=> beta-D-Fructose 6-phosphate (R02740, EC 5.3.1.9). Catalysed by glucose-6-phosphate isomerase: pgi.
- alpha-D-Glucose 6-phosphate <=> D-Fructose 6-phosphate (R13199, EC 5.3.1.9). Catalysed by glucose-6-phosphate isomerase: pgi.
- D-Glucose 1-phosphate <=> D-Glucose 6-phosphate (R08639, EC 5.4.2.2). Catalysed by phosphoglucomutase: pgm.
- D-Gluconic acid <=> 6-Phospho-D-gluconate. ATP + D-Gluconic acid <=> ADP + 6-Phospho-D-gluconate (R01737, EC 2.7.1.12). Catalysed by gluconokinase: QEP73_16785.
- D-Glucose 6-phosphate <=> D-Fructose 6-phosphate (R00771, EC 5.3.1.9). Catalysed by glucose-6-phosphate isomerase: pgi.
- 1D-myo-Inositol 3-phosphate <=> myo-Inositol. 1D-myo-Inositol 3-phosphate + H2O <=> myo-Inositol + Orthophosphate (R01187, EC 3.1.3.25). Catalysed by myo-inositol-1(or 4)-monophosphatase: suhB (QEP73_09490).
- Starch <=> D-Glucose 1-phosphate. Starch + Orthophosphate <=> Amylose + D-Glucose 1-phosphate (R02111, EC 2.4.1.1). Catalysed by 4-alpha-glucanotransferase: malQ (QEP73_18635).
- Succinate <=> Succinyl-CoA. ATP + Succinate + CoA <=> ADP + Orthophosphate + Succinyl-CoA (R00405, EC 6.2.1.5). Catalysed by succinyl-CoA synthetase alpha subunit: sucD (QEP73_13075); succinyl-CoA synthetase beta subunit: sucC (QEP73_13070).
- Succinate <=> Fumarate. Quinone + Succinate <=> Hydroquinone + Fumarate (R02164, EC 1.3.5.1). Catalysed by succinate dehydrogenase flavoprotein subunit: sdhA (QEP73_13045); succinate dehydrogenase cytochrome b subunit: sdhC (QEP73_13035); succinate dehydrogenase membrane anchor subunit: sdhD (QEP73_13040).
- L-Threonine <=> 2-Oxobutanoate. L-Threonine <=> 2-Oxobutanoate + Ammonia (R00996, EC 4.3.1.19). Catalysed by threonine dehydratase: ilvA.
- Penicillin <=> 6-Aminopenicillanate. Penicillin + H2O <=> Carboxylate + 6-Aminopenicillanate (R02170, EC 3.5.1.11). Catalysed by penicillin G amidase: QEP73_17645.
- Fe-coproporphyrin III <=> Coproporphyrin III. Fe-coproporphyrin III + 2 H+ <=> Coproporphyrin III + Fe2+ (R11329, EC 4.99.1.9). Catalysed by protoporphyrin/coproporphyrin ferrochelatase: hemH.
- Aminofructose 6-phosphate <=> Iminoerythrose 4-phosphate. Aminofructose 6-phosphate + D-Ribose 5-phosphate <=> Iminoerythrose 4-phosphate + Sedoheptulose 7-phosphate (R06590, EC 2.2.1.1). Catalysed by transketolase: tkt.
- AMP <=> ADP. ATP + AMP <=> 2 ADP (R00127, EC 2.7.4.3). Catalysed by adenylate kinase: adk (QEP73_10440).
- IMP <=> 1-(5'-Phosphoribosyl)-5-formamido-4-imidazolecarboxamide. IMP + H2O <=> 1-(5'-Phosphoribosyl)-5-formamido-4-imidazolecarboxamide (R01127, EC 3.5.4.10). Catalysed by phosphoribosylaminoimidazolecarboxamide formyltransferase / IMP cyclohydrolase: purH (QEP73_08075).
- IMP <=> Xanthosine 5'-phosphate. IMP + NAD+ + H2O <=> Xanthosine 5'-phosphate + NADH + H+ (R01130, EC 1.1.1.205). Catalysed by IMP dehydrogenase: guaB (QEP73_10145).
- Xanthosine 5'-phosphate <=> Xanthine. Xanthosine 5'-phosphate + Diphosphate <=> Xanthine + 5-Phospho-alpha-D-ribose 1-diphosphate (R02142, EC 2.4.2.22). Catalysed by xanthine phosphoribosyltransferase: xpt (QEP73_04265).
- Xanthosine 5'-phosphate <=> Xanthosine. Xanthosine 5'-phosphate + H2O <=> Xanthosine + Orthophosphate (R02719, EC 3.1.3.5). Catalysed by 5'/3'-nucleotidase: surE (QEP73_10710).
- Sulfate <=> Adenylyl sulfate. ATP + Sulfate <=> Diphosphate + Adenylyl sulfate (R00529, EC 2.7.7.4). Catalysed by bifunctional enzyme CysN/CysC: cysN (QEP73_00680); sulfate adenylyltransferase subunit 2: cysD (QEP73_00685).
- N-Acetylornithine <=> L-Ornithine. N-Acetylornithine + H2O <=> Acetate + L-Ornithine (R00669, EC 3.5.1.16). Catalysed by acetylornithine deacetylase: argE (QEP73_03810).
- 5-Phosphoribosylamine <=> 5-Phospho-alpha-D-ribose 1-diphosphate. 5-Phosphoribosylamine + Diphosphate + L-Glutamate <=> L-Glutamine + 5-Phospho-alpha-D-ribose 1-diphosphate + H2O (R01072, EC 2.4.2.14). Catalysed by amidophosphoribosyltransferase: purF (QEP73_21685).
- (S)-3-Hydroxybutanoyl-CoA <=> Acetoacetyl-CoA. (S)-3-Hydroxybutanoyl-CoA + NAD+ <=> Acetoacetyl-CoA + NADH + H+ (R01975, EC 1.1.1.35). Catalysed by 3-hydroxyacyl-CoA dehydrogenase / enoyl-CoA hydratase / 3-hydroxybutyryl-CoA epimerase / enoyl-CoA isomerase: fadB (QEP73_21185).
- N-Acetylornithine <=> N-Acetyl-L-glutamate 5-semialdehyde. N-Acetylornithine + 2-Oxoglutarate <=> N-Acetyl-L-glutamate 5-semialdehyde + L-Glutamate (R02283, EC 2.6.1.11). Catalysed by acetylornithine/N-succinyldiaminopimelate aminotransferase: QEP73_02930.
- Prunasin <=> Mandelonitrile. Prunasin + H2O <=> Mandelonitrile + D-Glucose (R02558, EC 3.2.1.21). Catalysed by beta-glucosidase: bglX.
- Prunasin <=> Amygdalin. Prunasin + D-Glucose <=> Amygdalin + H2O (R02985, EC 3.2.1.21). Catalysed by beta-glucosidase: bglX.
- (S)-3-Hydroxybutanoyl-CoA <=> Crotonoyl-CoA. (S)-3-Hydroxybutanoyl-CoA <=> Crotonoyl-CoA + H2O (R03026, EC 4.2.1.17). Catalysed by enoyl-CoA hydratase: QEP73_16735; 3-hydroxyacyl-CoA dehydrogenase / enoyl-CoA hydratase / 3-hydroxybutyryl-CoA epimerase / enoyl-CoA isomerase: fadB.
- Links (S)-2-Methylbutanoyl-CoA and CoA. (S)-2-Methylbutanoyl-CoA + Enzyme N6-(dihydrolipoyl)lysine <=> CoA + [Dihydrolipoyllysine-residue (2-methylpropanoyl)transferase] S-(2-methylbutanoyl)dihydrolipoyllysine (R03174, EC 2.3.1.168). Catalysed by 2-oxoisovalerate dehydrogenase E2 component (dihydrolipoyl transacylase): QEP73_11965.
- 5-Phosphoribosylamine <=> 5'-Phosphoribosylglycinamide. ATP + 5-Phosphoribosylamine + Glycine <=> ADP + Orthophosphate + 5'-Phosphoribosylglycinamide (R04144, EC 6.3.4.13). Catalysed by phosphoribosylamine---glycine ligase: purD (QEP73_08070).
- 5'-Phosphoribosylglycinamide <=> 5'-Phosphoribosyl-N-formylglycinamide. 10-Formyltetrahydrofolate + 5'-Phosphoribosylglycinamide <=> Tetrahydrofolate + 5'-Phosphoribosyl-N-formylglycinamide (R04325, EC 2.1.2.2). Catalysed by phosphoribosylglycinamide formyltransferase 1: purN (QEP73_23105).
- 5'-Phosphoribosyl-N-formylglycinamide <=> 2-(Formamido)-N1-(5'-phosphoribosyl)acetamidine. ATP + 5'-Phosphoribosyl-N-formylglycinamide + L-Glutamine + H2O <=> ADP + Orthophosphate + 2-(Formamido)-N1-(5'-phosphoribosyl)acetamidine + L-Glutamate (R04463, EC 6.3.5.3). Catalysed by phosphoribosylformylglycinamidine synthase: purL (QEP73_10185).
- 2-(Formamido)-N1-(5'-phosphoribosyl)acetamidine <=> Aminoimidazole ribotide. ATP + 2-(Formamido)-N1-(5'-phosphoribosyl)acetamidine <=> ADP + Orthophosphate + Aminoimidazole ribotide (R04208, EC 6.3.3.1). Catalysed by phosphoribosylformylglycinamidine cyclo-ligase: purM (QEP73_23100).
- 5-Carboxyamino-1-(5-phospho-D-ribosyl)imidazole <=> 1-(5-Phospho-D-ribosyl)-5-amino-4-imidazolecarboxylate (R07405, EC 5.4.99.18). Catalysed by 5-(carboxyamino)imidazole ribonucleotide mutase: purE (QEP73_04620).
- 1-(5-Phospho-D-ribosyl)-5-amino-4-imidazolecarboxylate <=> 1-(5'-Phosphoribosyl)-5-amino-4-(N-succinocarboxamide)-imidazole. ATP + 1-(5-Phospho-D-ribosyl)-5-amino-4-imidazolecarboxylate + L-Aspartate <=> ADP + Orthophosphate + 1-(5'-Phosphoribosyl)-5-amino-4-(N-succinocarboxamide)-imidazole (R04591, EC 6.3.2.6). Catalysed by phosphoribosylaminoimidazole-succinocarboxamide synthase: QEP73_11080.
- 1-(5'-Phosphoribosyl)-5-amino-4-(N-succinocarboxamide)-imidazole <=> 1-(5'-Phosphoribosyl)-5-amino-4-imidazolecarboxamide. 1-(5'-Phosphoribosyl)-5-amino-4-(N-succinocarboxamide)-imidazole <=> Fumarate + 1-(5'-Phosphoribosyl)-5-amino-4-imidazolecarboxamide (R04559, EC 4.3.2.2). Catalysed by adenylosuccinate lyase: purB (QEP73_20180).
- 1-(5'-Phosphoribosyl)-5-amino-4-imidazolecarboxamide <=> 1-(5'-Phosphoribosyl)-5-formamido-4-imidazolecarboxamide. 10-Formyltetrahydrofolate + 1-(5'-Phosphoribosyl)-5-amino-4-imidazolecarboxamide <=> Tetrahydrofolate + 1-(5'-Phosphoribosyl)-5-formamido-4-imidazolecarboxamide (R04560, EC 2.1.2.3). Catalysed by phosphoribosylaminoimidazolecarboxamide formyltransferase / IMP cyclohydrolase: purH.
- (2S,3S)-3-Hydroxy-2-methylbutanoyl-CoA <=> 2-Methylacetoacetyl-CoA. (2S,3S)-3-Hydroxy-2-methylbutanoyl-CoA + NAD+ <=> 2-Methylacetoacetyl-CoA + NADH + H+ (R04203, EC 1.1.1.35). Catalysed by 3-hydroxyacyl-CoA dehydrogenase / enoyl-CoA hydratase / 3-hydroxybutyryl-CoA epimerase / enoyl-CoA isomerase: fadB.
- (2S,3S)-3-Hydroxy-2-methylbutanoyl-CoA <=> 2-Methylbut-2-enoyl-CoA. (2S,3S)-3-Hydroxy-2-methylbutanoyl-CoA <=> 2-Methylbut-2-enoyl-CoA + H2O (R04204, EC 4.2.1.17). Catalysed by enoyl-CoA hydratase: QEP73_16735; 3-hydroxyacyl-CoA dehydrogenase / enoyl-CoA hydratase / 3-hydroxybutyryl-CoA epimerase / enoyl-CoA isomerase: fadB.
- 2-Octaprenyl-6-methoxy-1,4-benzoquinone <=> 2-Octaprenyl-3-methyl-6-methoxy-1,4-benzoquinone. 2-Octaprenyl-6-methoxy-1,4-benzoquinone + S-Adenosyl-L-methionine <=> 2-Octaprenyl-3-methyl-6-methoxy-1,4-benzoquinone + S-Adenosyl-L-homocysteine (R04990). Catalysed by demethylmenaquinone methyltransferase / 2-methoxy-6-polyprenyl-1,4-benzoquinol methylase: ubiE.
- Ethanol <=> Acetaldehyde. Ethanol + 2 Ferricytochrome c <=> 2 Ferrocytochrome c + Acetaldehyde + 2 H+ (R05198, EC 1.1.2.8). Catalysed by alcohol dehydrogenase (cytochrome c): exaA (QEP73_17860).
- 2-Octaprenyl-3-methyl-5-hydroxy-6-methoxy-1,4-benzoquinone <=> Ubiquinone-8. 2-Octaprenyl-3-methyl-5-hydroxy-6-methoxy-1,4-benzoquinone + S-Adenosyl-L-methionine <=> Ubiquinone-8 + S-Adenosyl-L-homocysteine (R05614, EC 2.1.1.64). Catalysed by 2-polyprenyl-6-hydroxyphenyl methylase / 3-demethylubiquinone-9 3-methyltransferase: ubiG.
- UDP-glucose <=> D-Glucose 1-phosphate. UTP + D-Glucose 1-phosphate <=> Diphosphate + UDP-glucose (R00289, EC 2.7.7.9). Catalysed by UTP--glucose-1-phosphate uridylyltransferase: galU (QEP73_18830).
- (S)-3-Methyl-2-oxopentanoic acid + Enzyme N6-(lipoyl)lysine <=> [Dihydrolipoyllysine-residue (2-methylpropanoyl)transferase] S-(2-methylbutanoyl)dihydrolipoyllysine + CO2 (R04225, EC 1.2.4.4). Catalysed by 2-oxoisovalerate dehydrogenase E1 component subunit beta: QEP73_11970.

Other genes on the map:
- glpE (QEP73_02805): thiosulfate sulfurtransferase [K02439; EC 2.8.1.1]
- plsX (QEP73_22065): phosphate acyltransferase [K03621; EC 2.3.1.274]
- aguB (QEP73_03465): N-carbamoylputrescine amidase [K12251; EC 3.5.1.53]

Modules complete in this genome:
- Valine/isoleucine biosynthesis, pyruvate => valine / 2-oxobutanoate => isoleucine (M00019)
- Shikimate pathway, phosphoenolpyruvate + erythrose-4P => chorismate (M00022)
- Tryptophan biosynthesis, chorismate => tryptophan (M00023)
- Phenylalanine biosynthesis, chorismate => phenylpyruvate => phenylalanine (M00024)
- Riboflavin biosynthesis, plants and bacteria, GTP => riboflavin/FMN/FAD (M00125)
- Histidine biosynthesis, PRPP => histidine (M00026)
- Ubiquinone biosynthesis, prokaryotes, chorismate (+ polyprenyl-PP) => ubiquinol (M00117)
- Pantothenate biosynthesis, valine/L-aspartate => pantothenate (M00119)
- Heme biosynthesis, plants and bacteria, glutamate => heme (M00121)
- Leucine biosynthesis, 2-oxoisovalerate => 2-oxoisocaproate (M00432)
- dTDP-L-Rha biosynthesis, Glc-1P => dTDP-L-Rha (M00793)
